Path2Models BMID000000140458: Benzoate degradation
Organism: Pseudomonas putida S16
22 reactions and 71 genes.
The model assigns no subsystems; reactions are grouped by the KEGG pathway of their KEGG reaction, so a group may be only a fragment of its pathway. Arrows are two-way because the pipeline did not curate directions.

1. (S)-3-Hydroxybutanoyl-CoA hydro-lyase, EC 4.2.1.-, 4.2.1.116, 4.2.1.17, 4.2.1.55
   H2O + crotonoyl-CoA(4-) <-> (S)-3-hydroxybutanoyl-CoA(4-)  (intracellular)
   Genes: PPS_1486 or PPS_1699 or PPS_1829 or PPS_2687 or PPS_3434 or MetaCyc_GH0R_1472_MONOMER or MetaCyc_GH0R_2650_MONOMER or MetaCyc_GH0R_3392_MONOMER

2. (S)-3-Hydroxybutanoyl-CoA:NADP+ oxidoreductase, EC 1.1.1.157, 1.1.1.35
   H(+) + acetoacetyl-CoA(4-) + NADPH <-> (S)-3-hydroxybutanoyl-CoA(4-) + NADP(+)  (intracellular)
   Genes: PPS_0295 or PPS_2689 or PPS_3225 or PPS_1699

3. 4-hydroxybenzoate,NADPH:oxygen oxidoreductase (3-hydroxylating), EC 1.14.13.2, 1.14.13.33
   H2O + 3,4-dihydroxybenzoate + NADP(+) <-> H(+) + 4-hydroxybenzoate + dioxygen + NADPH  (intracellular)
   Genes: PPS_3029 or MetaCyc_GH0R_2989_MONOMER

4. 4-Hydroxybenzoyl-CoA hydrolase, EC 3.1.2.23
   H2O + 4-hydroxybenzoyl-CoA(4-) <-> H(+) + CoA + 4-hydroxybenzoate  (intracellular)
   Genes: PPS_3999

5. 4-Hydroxybenzoate:CoA ligase (AMP-forming), EC 6.2.1.27
   diphosphate(3-) + AMP + 4-hydroxybenzoyl-CoA(4-) <-> CoA + 4-hydroxybenzoate + ATP  (intracellular)
   Genes: PPS_3999

6. 4-hydroxybenzoate,NADH:oxygen oxidoreductase (3-hydroxylating), EC 1.14.13.33
   H2O + 3,4-dihydroxybenzoate + NAD(+) <-> H(+) + NADH(2-) + 4-hydroxybenzoate + dioxygen  (intracellular)
   Genes: PPS_3029

7. benzene,NADH:oxygene 1,2-oxidoreductase, EC 1.14.12.3
   H(+) + NADH(2-) + benzene + dioxygen <-> cis-1,2-dihydrobenzene-1,2-diol + NAD(+)  (intracellular)
   Genes: PPS_2607

8. (1R,6S)-1,6-dihydroxycyclohexa-2,4-diene-1-carboxylate:NAD+ oxidoreductase (decarboxylating), EC 1.3.1.25
   NADH(2-) + CO(2) + catechol <-> (1R,6S)-1,6-dihydroxycyclohexa-2,4-diene-1-carboxylate + NAD(+)  (intracellular)
   Genes: PPS_2762 or MetaCyc_GH0R_2724_MONOMER

9. R05621, EC 1.14.12.10
   H(+) + NADH(2-) + benzoate + dioxygen <-> (1R,6S)-1,6-dihydroxycyclohexa-2,4-diene-1-carboxylate + NAD(+)  (intracellular)
   Genes: PPS_2763 or PPS_2764 or PPS_2765 or MetaCyc_GH0R_2726_MONOMER or MetaCyc_GH0R_2727_MONOMER

10. R05622, EC 1.14.12.10
   H(+) + benzoate + dioxygen + NADPH <-> (1R,6S)-1,6-dihydroxycyclohexa-2,4-diene-1-carboxylate + NADP(+)  (intracellular)
   Genes: PPS_2763 or PPS_2764 or PPS_2765

11. acetaldehyde:NAD+ oxidoreductase (CoA-acetylating), EC 1.2.1.10
   H(+) + NADH(2-) + acetyl-CoA(4-) <-> CoA + acetaldehyde + NAD(+)  (intracellular)
   Genes: MetaCyc_GH0R_537_MONOMER or MetaCyc_GH0R_2024_MONOMER or MetaCyc_GH0R_2108_MONOMER or MetaCyc_GH0R_2112_MONOMER or MetaCyc_GH0R_2199_MONOMER or MetaCyc_GH0R_2216_MONOMER or MetaCyc_GH0R_2284_MONOMER or MetaCyc_GH0R_2295_MONOMER or MetaCyc_GH0R_2663_MONOMER or MetaCyc_GH0R_2737_MONOMER or MetaCyc_GH0R_2882_MONOMER or MetaCyc_GH0R_2902_MONOMER or MetaCyc_GH0R_3055_MONOMER or MetaCyc_GH0R_3099_MONOMER or MetaCyc_GH0R_3146_MONOMER or MetaCyc_GH0R_4029_MONOMER or MetaCyc_GH0R_4903_MONOMER or MetaCyc_GH0R_5048_MONOMER or MetaCyc_GH0R_5068_MONOMER

12. 4-hydroxy-2-oxopentanoate pyruvate-lyase (acetaldehyde-forming), EC 4.1.3.39
   pyruvate + acetaldehyde <-> 4-hydroxy-2-oxopentanoate  (intracellular)
   Genes: PPS_1433

13. Protocatechuate:oxygen 3,4-oxidoreductase (decyclizing), EC 1.13.11.3
   2 H(+) + 3-carboxy-cis,cis-muconate(3-) <-> 3,4-dihydroxybenzoate + dioxygen  (intracellular)
   Genes: PPS_4485 or PPS_4486 or MetaCyc_GH0R_4427_MONOMER or MetaCyc_GH0R_4428_MONOMER

14. Catechol:oxygen 1,2-oxidoreductase(decyclizing), EC 1.13.11.1
   2 H(+) + cis,cis-muconate <-> catechol + dioxygen  (intracellular)
   Genes: PPS_2760 or PPS_3179 or MetaCyc_GH0R_2722_MONOMER or MetaCyc_GH0R_3137_MONOMER

15. Acetyl-CoA:acetyl-CoA C-acetyltransferase, EC 2.3.1.16, 2.3.1.9
   CoA + acetoacetyl-CoA(4-) <-> 2 acetyl-CoA(4-)  (intracellular)
   Genes: PPS_0581 or PPS_1827 or PPS_3224 or PPS_4466

16. Succinyl-CoA:acetyl-CoA C-acyltransferase, EC 2.3.1.-, 2.3.1.16, 2.3.1.174
   CoA + 3-oxoadipyl-CoA(5-) <-> acetyl-CoA(4-) + succinyl-CoA(5-)  (intracellular)
   Genes: PPS_4276

17. 2-Carboxy-2,5-dihydro-5-oxofuran-2-acetate lyase (decyclizing), EC 5.5.1.2
   H(+) + 3-carboxy-cis,cis-muconate(3-) <-> 2-(carboxylatomethyl)-5-oxo-2,5-dihydro-2-furoate(2-)  (intracellular)
   Genes: PPS_4274 or MetaCyc_GH0R_4220_MONOMER

18. 4-Carboxymuconolactone carboxy-lyase, EC 4.1.1.44
   H(+) + 2-(carboxylatomethyl)-5-oxo-2,5-dihydro-2-furoate(2-) <-> CO(2) + 5-oxo-4,5-dihydro-2-furylacetate  (intracellular)
   Genes: PPS_0957 or PPS_3143 or PPS_4272 or MetaCyc_GH0R_947_MONOMER or MetaCyc_GH0R_3101_MONOMER or MetaCyc_GH0R_4218_MONOMER

19. 4-carboxymethylbut-3-en-4-olide enol-lactonohydrolase, EC 3.1.1.24
   H2O + 5-oxo-4,5-dihydro-2-furylacetate <-> H(+) + 3-oxoadipate  (intracellular)
   Genes: PPS_4273 or MetaCyc_GH0R_4219_MONOMER

20. 5-oxo-2,5-dihydrofuran-2-acetate delta3-delat2-isomerase, EC 5.3.3.4
   5-oxo-2,5-dihydro-2-furylacetate <-> 5-oxo-4,5-dihydro-2-furylacetate  (intracellular)
   Genes: PPS_3180 or MetaCyc_GH0R_3138_MONOMER

21. 2,5-Dihydro-5-oxofuran-2-acetate lyase (decyclizing), EC 5.5.1.1
   H(+) + cis,cis-muconate <-> 5-oxo-2,5-dihydro-2-furylacetate  (intracellular)
   Genes: PPS_3181 or MetaCyc_GH0R_3139_MONOMER

22. R03966, EC 5.3.2.-, 5.3.2.6
   (3E)-2-oxohex-3-enedioate <-> (3E)-2-oxohex-3-enedioate  (intracellular)
   Genes: PPS_3124 or MetaCyc_GH0R_3082_MONOMER

Genes: PPS_1486, PPS_1699, PPS_1829, PPS_2687, PPS_3434, MetaCyc_GH0R_1472_MONOMER, MetaCyc_GH0R_2650_MONOMER, MetaCyc_GH0R_3392_MONOMER, PPS_0581, PPS_1827, PPS_3224, PPS_4466, PPS_3999, PPS_1433, PPS_2607, PPS_3029, MetaCyc_GH0R_2989_MONOMER, PPS_4485, PPS_4486, MetaCyc_GH0R_4427_MONOMER, MetaCyc_GH0R_4428_MONOMER, PPS_4274, MetaCyc_GH0R_4220_MONOMER, PPS_0957, PPS_3143, PPS_4272, MetaCyc_GH0R_947_MONOMER, MetaCyc_GH0R_3101_MONOMER, MetaCyc_GH0R_4218_MONOMER, PPS_0295, PPS_2689, PPS_3225, PPS_4276, PPS_2762, MetaCyc_GH0R_2724_MONOMER, PPS_4273, MetaCyc_GH0R_4219_MONOMER, PPS_3180, MetaCyc_GH0R_3138_MONOMER, PPS_3181, MetaCyc_GH0R_3139_MONOMER, PPS_2760, PPS_3179, MetaCyc_GH0R_2722_MONOMER, MetaCyc_GH0R_3137_MONOMER, PPS_2763, PPS_2764, PPS_2765, MetaCyc_GH0R_2726_MONOMER, MetaCyc_GH0R_2727_MONOMER, PPS_3124, MetaCyc_GH0R_3082_MONOMER, MetaCyc_GH0R_537_MONOMER, MetaCyc_GH0R_2024_MONOMER, MetaCyc_GH0R_2108_MONOMER, MetaCyc_GH0R_2112_MONOMER, MetaCyc_GH0R_2199_MONOMER, MetaCyc_GH0R_2216_MONOMER, MetaCyc_GH0R_2284_MONOMER, MetaCyc_GH0R_2295_MONOMER, MetaCyc_GH0R_2663_MONOMER, MetaCyc_GH0R_2737_MONOMER, MetaCyc_GH0R_2882_MONOMER, MetaCyc_GH0R_2902_MONOMER, MetaCyc_GH0R_3055_MONOMER, MetaCyc_GH0R_3099_MONOMER, MetaCyc_GH0R_3146_MONOMER, MetaCyc_GH0R_4029_MONOMER, MetaCyc_GH0R_4903_MONOMER, MetaCyc_GH0R_5048_MONOMER, MetaCyc_GH0R_5068_MONOMER